One subsystem of 40091.23 (emmamglass/PATHGENN), a genome-scale metabolic model of Helcococcus kunzii: 3 reactions and 5 genes.
The model file names no subsystems; reactions are grouped by the subsystem or pathway that their identifiers have in BiGG, VMH, KEGG or MetaCyc, so a group may be only a fragment of its pathway.
The model names genes by KEGG entries, such as pstg:E8M01_18255. These are probably homologs, not this organism's own genes.

- Vanillin + H2O + NAD <=> Vanillate + NADH + 2 H+ in the cytosol. vanillin:NAD oxidoreductase (EC 1.2.1.67), encoded by pstg:E8M01_18255 or phr:C6569_00880.
- Benzamide + H2O => NH3 + Benzoate in the cytosol. Acylamide aminohydrolase (EC 3.5.1.4), encoded by vei:Veis_0353 or lagg:B0E33_10030.
- Benzoyl phosphate + H2O => Phosphate + H+ + Benzoate in the cytosol. Benzoyl phosphate phosphohydrolase (EC 3.6.1.7), encoded by oen:DSM07_06335.

Subsystem: Aminobenzoate degradation